Cofactor and Prosthetic Group Metabolism in an organism or community that the file does not name
Subsystem of SRR9275557.asm1 (Gibbons-Lab/2021_microbiome_course_data), a genome-scale metabolic model of an organism or community that the file does not name. It holds 18 reactions and 16 genes.
The model file names no subsystems; reactions are grouped by the subsystem or pathway that their identifiers have in BiGG, VMH, KEGG or MetaCyc, so a group may be only a fragment of its pathway.

- 4-(cytidine 5'-diphospho)-2-C-methyl-D-erythritol + ATP → 2-phospho-4-(cytidine 5'-diphospho)-2-C-methyl-D-erythritol + ADP + H+ in the cytosol. 4-(cytidine 5'-diphospho)-2-C-methyl-D-erythritol kinase, encoded by k141_35_3.
- ATP + Dephospho-CoA → ADP + CoA + H+ in the cytosol. Dephospho-CoA kinase, encoded by k141_55_137.
- ATP + GTP → AMP + Guanosine 3'-diphosphate 5'-triphosphate + H+ in the cytosol. ATP:GTP 3'-diphosphotransferase (EC 2.7.6.5), encoded by k141_25_43 or k141_33_14. Rhea 22088, 22089; KEGG R00429; MetaNetX MNXR100457.
- 4-Amino-5-hydroxymethyl-2-methylpyrimidine + ATP → 4-Amino-2-methyl-5-phosphomethylpyrimidine + ADP + H+ in the cytosol. Hydroxymethylpyrimidine kinase (ATP), encoded by k141_52_68.
- ATP + H+ + Lipoate → Lipoyl-AMP + Diphosphate in the cytosol. Lipoate-ATP adenylate transferase, encoded by k141_59_12.
- ATP + NAD+ → ADP + NADP+ + H+ in the cytosol. NAD kinase, encoded by k141_55_85.
- ATP + Pyridoxal → ADP + Pyridoxal 5'-phosphate + H+ in the cytosol. Pyridoxal kinase, encoded by k141_52_68.
- ATP + Riboflavin C17H20N4O6 → ADP + FMN C17H19N4O9P + H+ in the cytosol. Riboflavin kinase, encoded by k141_32_58.
- ATP + FMN C17H19N4O9P + H+ → FAD + Diphosphate in the cytosol. FMN adenylyltransferase, encoded by k141_32_58.
- Fe2+ + Staphyloferrin A ⇌ Iron bound extracellular staphyloferrin A in the extracellular space. Staphyloferrin A Mediated Iron Acquisition, encoded by k141_55_133.
- Fe2+ + Staphyloferrin B ⇌ Iron bound extracellular staphyloferrin B in the extracellular space. Staphyloferrin B Mediated Iron Acquisition, encoded by k141_55_133.
- Hydrogen peroxide + Reduced thioredoxin → 2 H2O + Oxidized thioredoxin in the cytosol. Hydrogen peroxide reductase (thioredoxin) (EC 1.11.1.15, 1.11.1.16), encoded by k141_30_27 or k141_35_49 or k141_59_4 or (k141_35_49 and k141_59_4). MetaNetX MNXR104815.
- ATP + L-Cysteine + 1-deoxy-D-xylulose 5-phosphate + L-Tyrosine → 4-Hydroxy-benzyl alcohol + 4-Methyl-5-(2-phosphoethyl)-thiazole + L-Alanine + AMP + CO2 + H2O + Diphosphate + H+ in the cytosol. Thiazole phosphate synthesis, encoded by k141_25_71.
- GcvH N6-(lipoyl)lysine + Glycine + H+ → CO2 + S-Aminomethyldihydrolipoylprotein (gcvH) in the cytosol. Glycine-cleavage complex, encoded by k141_59_8.
- S-Aminomethyldihydrolipoylprotein (gcvH) + 5,6,7,8-Tetrahydrofolate → Dihydrolipolprotein (gcvH) + 5,10-Methylenetetrahydrofolate + Ammonium in the cytosol. Glycine cleavage complex, encoded by k141_59_8.
- Dihydrolipolprotein (gcvH) + NAD+ ⇌ GcvH N6-(lipoyl)lysine + H+ + NADH in the cytosol. Glycine-cleavage complex, encoded by k141_55_53 and k141_59_8.
- N-Lipoyl gcvh-L protein + NAD+ → N-Lipoyl ADP-ribose gcvh-L protein + Nicotinamide in the cytosol. GcvH-L complex ADP ribosylation, no gene assigned.
- N-Lipoyl ADP-ribose gcvh-L protein + H2O → ADPribose + N-Lipoyl gcvh-L protein + H+ in the cytosol. GcvH-L complex reverse ADP ribosylation, encoded by k141_25_127.

Genes: k141_35_3, k141_55_137, k141_32_58, k141_59_8, k141_55_53, k141_25_127, k141_25_43, k141_33_14, k141_52_68, k141_59_12, k141_55_85, k141_55_133, k141_30_27, k141_35_49, k141_59_4, k141_25_71